stearate biosynthesis II (bacteria and plants) in an organism or community that the file does not name (part 2 of 2)
Subsystem of Andres (Talon-Jost/SynCom), a genome-scale metabolic model of an organism or community that the file does not name. It holds 95 reactions and 22 genes.

reaction | equation | compartment | EC | gene rule | PMID
rxn05336_c0: (3R)-3-Hydroxypalmitoyl-[acyl-carrier-protein]:NADP+ oxidoreductase | NADP + R-3-hydroxypalmitoyl-acyl-carrierprotein- <=> H+ + NADPH + 3-oxohexadecanoyl-acp | cytosol | 2.3.1.86 | gnl_DSMZ_unitig_0_quiver_consensus_1967312_1968049 or gnl_DSMZ_unitig_0_quiver_consensus_2598392_2596794 or gnl_DSMZ_unitig_0_quiver_consensus_3470051_3471631 or gnl_DSMZ_unitig_0_quiver_consensus_4185976_4184468 or gnl_DSMZ_unitig_0_quiver_consensus_4565180_4563594 or gnl_DSMZ_unitig_0_quiver_consensus_5260070_5258406 or gnl_DSMZ_unitig_0_quiver_consensus_5873916_5872237 or gnl_DSMZ_unitig_0_quiver_consensus_835956_836534 | -
rxn08434_c0: fatty-acyl-ACP hydrolase | H2O + Myristoyl-ACP => H+ + ACP + Myristic acid | cytosol | 3.1.2.14 | - | -
rxn05736_c0: acyl-coenzyme A ligase | ATP + CoA + Myristic acid => PPi + H+ + AMP + Myristoyl-CoA | cytosol | 6.2.1.3 | gnl_DSMZ_unitig_0_quiver_consensus_3200476_3202149 or gnl_DSMZ_unitig_0_quiver_consensus_4565180_4563591 or gnl_DSMZ_unitig_0_quiver_consensus_5015478_5013751 or gnl_DSMZ_unitig_0_quiver_consensus_5258049_5256388 or gnl_DSMZ_unitig_0_quiver_consensus_5260070_5258406 | -
rxn05339_c0: (3R)-3-Hydroxybutanoyl-[acyl-carrier protein]:NADP+ oxidoreductase | NADP + (R)-3-Hydroxybutanoyl-[acyl-carrier protein] <=> H+ + NADPH + Acetoacetyl-ACP | cytosol | 2.3.1.86 | gnl_DSMZ_unitig_0_quiver_consensus_1967312_1968049 or gnl_DSMZ_unitig_0_quiver_consensus_2598392_2596794 or gnl_DSMZ_unitig_0_quiver_consensus_3470051_3471631 or gnl_DSMZ_unitig_0_quiver_consensus_4185976_4184468 or gnl_DSMZ_unitig_0_quiver_consensus_4565180_4563594 or gnl_DSMZ_unitig_0_quiver_consensus_5260070_5258406 or gnl_DSMZ_unitig_0_quiver_consensus_5873916_5872237 or gnl_DSMZ_unitig_0_quiver_consensus_835956_836534 | -
rxn05347_c0: Acyl-[acyl-carrier-protein]:malonyl-[acyl-carrier-protein] C-acyltransferase (decarboxylating) | H+ + Malonyl-acyl-carrierprotein- + Acetyl-ACP => CO2 + Acetoacetyl-ACP + ACP | cytosol | 2.3.1.86 | gnl_DSMZ_unitig_0_quiver_consensus_1908170_1906956 or gnl_DSMZ_unitig_0_quiver_consensus_1968596_1969837 or gnl_DSMZ_unitig_0_quiver_consensus_2598392_2596794 or gnl_DSMZ_unitig_0_quiver_consensus_3470051_3471631 or gnl_DSMZ_unitig_0_quiver_consensus_3985814_3987070 or gnl_DSMZ_unitig_0_quiver_consensus_4185976_4184468 or gnl_DSMZ_unitig_0_quiver_consensus_4565180_4563594 or gnl_DSMZ_unitig_0_quiver_consensus_5260070_5258406 or gnl_DSMZ_unitig_0_quiver_consensus_545906_544686 or gnl_DSMZ_unitig_0_quiver_consensus_5873916_5872237 or gnl_DSMZ_unitig_0_quiver_consensus_835956_836534 | -
rxn05994_c0: acyl-[acyl-carrier-protein]:NAD+ oxidoreductase | H+ + NADH + trans-2,3-Dehydroacyl-[acyl-carrier protein] => NAD + Acyl-[acyl-carrier protein] | cytosol | 1.3.1.9 | gnl_DSMZ_unitig_0_quiver_consensus_2883828_2885018 | -
rxn06698_c0: (3R)-3-Hydroxypalmitoyl-[acyl-carrier protein] hydro-lyase | R-3-hydroxypalmitoyl-acyl-carrierprotein- <=> H2O + 2-Hexadecenoyl-[acyl-carrier protein] | cytosol | 4.2.1.59, 4.2.1.58, 4.2.1.60, 4.2.1.61 | gnl_DSMZ_unitig_0_quiver_consensus_1337740_1338132 or gnl_DSMZ_unitig_0_quiver_consensus_1908697_1908185 | -
rxn07579_c0: rxn07579 | H+ + NADH + (2E)-Octadecenoyl-[acp] => NAD + Stearoyl-[acyl-carrier protein] | cytosol | 1.3.1.9 | gnl_DSMZ_unitig_0_quiver_consensus_2883828_2885018 | -
rxn34724_c0: RXN-9548 | H2O + Stearoyl-[acyl-carrier protein] => H+ + ACP + ocdca | cytosol | 3.1.2.14 | - | -
rxn09449_c0: acyl-coenzyme A ligase | ATP + CoA + ocdca => PPi + H+ + AMP + strcoa | cytosol | 6.2.1.3 | gnl_DSMZ_unitig_0_quiver_consensus_3200476_3202149 or gnl_DSMZ_unitig_0_quiver_consensus_4565180_4563591 or gnl_DSMZ_unitig_0_quiver_consensus_5015478_5013751 or gnl_DSMZ_unitig_0_quiver_consensus_5258049_5256388 or gnl_DSMZ_unitig_0_quiver_consensus_5260070_5258406 | -
rxn07997_c0: 3-oxoacyl-[acyl-carrier-protein] synthase (n-C12:1) | H+ + Malonyl-acyl-carrierprotein- + cis-dec-3-enoyl-[acyl-carrier protein] => CO2 + ACP + 3-oxo-cis-dodec-5-enoyl-[acyl-carrier protein] | cytosol | 2.3.1.179, 2.3.1.41 | gnl_DSMZ_unitig_0_quiver_consensus_1908170_1906956 or gnl_DSMZ_unitig_0_quiver_consensus_1968596_1969837 or gnl_DSMZ_unitig_0_quiver_consensus_3985814_3987070 or gnl_DSMZ_unitig_0_quiver_consensus_545906_544686 | -
rxn07987_c0: 3-oxoacyl-[acyl-carrier-protein] reductase (n-C12:1) | H+ + NADPH + 3-oxo-cis-dodec-5-enoyl-[acyl-carrier protein] <=> NADP + (R)-3-hydroxy-cis-dodec-5-enoyl-[acyl-carrier protein] | cytosol | 1.1.1.100 | gnl_DSMZ_unitig_0_quiver_consensus_1967312_1968049 | -
rxn07976_c0: 3-hydroxyacyl-[acyl-carrier-protein] dehydratase (n-C12:1) | (R)-3-hydroxy-cis-dodec-5-enoyl-[acyl-carrier protein] => H2O + trans-3-cis-5-dodecenoyl-[acyl-carrier protein] | cytosol | 4.2.1.59, 4.2.1.58, 4.2.1.60, 4.2.1.61 | gnl_DSMZ_unitig_0_quiver_consensus_1337740_1338132 or gnl_DSMZ_unitig_0_quiver_consensus_1908697_1908185 | -
rxn08386_c0: enoyl-[acyl-carrier-protein] reductase (NADH) (n-C12:1) | H+ + NADH + trans-3-cis-5-dodecenoyl-[acyl-carrier protein] <=> NAD + cis-dodec-5-enoyl-[acyl-carrier protein] | cytosol | 1.3.1.9 | gnl_DSMZ_unitig_0_quiver_consensus_2883828_2885018 | -
rxn07998_c0: 3-oxoacyl-[acyl-carrier-protein] synthase (n-C14:1) | H+ + Malonyl-acyl-carrierprotein- + cis-dodec-5-enoyl-[acyl-carrier protein] => CO2 + ACP + 3-oxo-cis-myristol-7-eoyl-[acyl-carrier protein] | cytosol | 2.3.1.179, 2.3.1.41 | gnl_DSMZ_unitig_0_quiver_consensus_1908170_1906956 or gnl_DSMZ_unitig_0_quiver_consensus_1968596_1969837 or gnl_DSMZ_unitig_0_quiver_consensus_3985814_3987070 or gnl_DSMZ_unitig_0_quiver_consensus_545906_544686 | -
rxn07989_c0: 3-oxoacyl-[acyl-carrier-protein] reductase (n-C14:1) | H+ + NADPH + 3-oxo-cis-myristol-7-eoyl-[acyl-carrier protein] <=> NADP + (R)-3-hydroxy-cis-myristol-7-eoyl-[acyl-carrier protein] | cytosol | 1.1.1.100 | gnl_DSMZ_unitig_0_quiver_consensus_1967312_1968049 | -
rxn07977_c0: 3-hydroxyacyl-[acyl-carrier-protein] dehydratase (n-C14:1) | (R)-3-hydroxy-cis-myristol-7-eoyl-[acyl-carrier protein] => H2O + trans-3-cis-7-myristoleoyl-[acyl-carrier protein] | cytosol | 4.2.1.59, 4.2.1.58, 4.2.1.60, 4.2.1.61 | gnl_DSMZ_unitig_0_quiver_consensus_1337740_1338132 or gnl_DSMZ_unitig_0_quiver_consensus_1908697_1908185 | -
rxn08390_c0: enoyl-[acyl-carrier-protein] reductase (NADH) (n-C14:1) | H+ + NADH + trans-3-cis-7-myristoleoyl-[acyl-carrier protein] <=> NAD + Tetradecenoyl-ACP | cytosol | 1.3.1.9 | gnl_DSMZ_unitig_0_quiver_consensus_2883828_2885018 | -
rxn08000_c0: 3-oxoacyl-[acyl-carrier-protein] synthase (n-C16:1) | H+ + Malonyl-acyl-carrierprotein- + Tetradecenoyl-ACP => CO2 + ACP + 3-oxo-cis-palm-9-eoyl-[acyl-carrier protein] | cytosol | 2.3.1.179, 2.3.1.41 | gnl_DSMZ_unitig_0_quiver_consensus_1908170_1906956 or gnl_DSMZ_unitig_0_quiver_consensus_1968596_1969837 or gnl_DSMZ_unitig_0_quiver_consensus_3985814_3987070 or gnl_DSMZ_unitig_0_quiver_consensus_545906_544686 | -
rxn07991_c0: 3-oxoacyl-[acyl-carrier-protein] reductase (n-C16:1) | H+ + NADPH + 3-oxo-cis-palm-9-eoyl-[acyl-carrier protein] <=> NADP + (R)-3-hydroxy-cis-palm-9-eoyl-[acyl-carrier protein] | cytosol | 1.1.1.100 | gnl_DSMZ_unitig_0_quiver_consensus_1967312_1968049 | -
rxn07978_c0: 3-hydroxyacyl-[acyl-carrier-protein] dehydratase (n-C16:1) | (R)-3-hydroxy-cis-palm-9-eoyl-[acyl-carrier protein] => H2O + trans-3-cis-9-palmitoleoyl-[acyl-carrier protein] | cytosol | 4.2.1.59, 4.2.1.58, 4.2.1.60, 4.2.1.61 | gnl_DSMZ_unitig_0_quiver_consensus_1337740_1338132 or gnl_DSMZ_unitig_0_quiver_consensus_1908697_1908185 | -
rxn08394_c0: enoyl-[acyl-carrier-protein] reductase (NADH) (n-C16:1) | H+ + NADH + trans-3-cis-9-palmitoleoyl-[acyl-carrier protein] <=> NAD + Hexadecenoyl-ACP | cytosol | 1.3.1.9 | gnl_DSMZ_unitig_0_quiver_consensus_2883828_2885018 | -
rxn08002_c0: 3-oxoacyl-[acyl-carrier-protein] synthase (n-C18:1) | H+ + Malonyl-acyl-carrierprotein- + Hexadecenoyl-ACP => CO2 + ACP + 3-oxo-cis-vacc-11-enoyl-[acyl-carrier protein] | cytosol | 2.3.1.179, 2.3.1.41 | gnl_DSMZ_unitig_0_quiver_consensus_1908170_1906956 or gnl_DSMZ_unitig_0_quiver_consensus_1968596_1969837 or gnl_DSMZ_unitig_0_quiver_consensus_3985814_3987070 or gnl_DSMZ_unitig_0_quiver_consensus_545906_544686 | -
rxn07993_c0: 3-oxoacyl-[acyl-carrier-protein] reductase (n-C18:1) | H+ + NADPH + 3-oxo-cis-vacc-11-enoyl-[acyl-carrier protein] <=> NADP + (R)-3-hydroxy-cis-vacc-11-enoyl-[acyl-carrier protein] | cytosol | 1.1.1.100 | gnl_DSMZ_unitig_0_quiver_consensus_1967312_1968049 | -
rxn07980_c0: 3-hydroxyacyl-[acyl-carrier-protein] dehydratase (n-C18:1) | (R)-3-hydroxy-cis-vacc-11-enoyl-[acyl-carrier protein] => H2O + trans-3-cis-11-vacceoyl-[acyl-carrier protein] | cytosol | 4.2.1.59, 4.2.1.58, 4.2.1.60, 4.2.1.61 | gnl_DSMZ_unitig_0_quiver_consensus_1337740_1338132 or gnl_DSMZ_unitig_0_quiver_consensus_1908697_1908185 | -
rxn08398_c0: enoyl-[acyl-carrier-protein] reductase (NADH) (n-C18:1) | H+ + NADH + trans-3-cis-11-vacceoyl-[acyl-carrier protein] <=> NAD + Octadecenoyl-ACP | cytosol | 1.3.1.9 | gnl_DSMZ_unitig_0_quiver_consensus_2883828_2885018 | -
rxn08448_c0: fatty-acid-CoA ligase (decanoate transport via vectoral Co-A coupling) | ATP [cytosol] + CoA [cytosol] + H+ [extracellular space] + Decanoate [extracellular space] => PPi [cytosol] + 2 H+ [cytosol] + AMP [cytosol] + Decanoyl-CoA [cytosol] | several | 6.2.1.3 | gnl_DSMZ_unitig_0_quiver_consensus_3200476_3202149 or gnl_DSMZ_unitig_0_quiver_consensus_4565180_4563591 or gnl_DSMZ_unitig_0_quiver_consensus_5015478_5013751 or gnl_DSMZ_unitig_0_quiver_consensus_5258049_5256388 or gnl_DSMZ_unitig_0_quiver_consensus_5260070_5258406 | -
rxn08449_c0: fatty-acid-CoA ligase (dodecanoate transport via vectoral Co-A coupling) | ATP [cytosol] + CoA [cytosol] + H+ [extracellular space] + ddca [extracellular space] => PPi [cytosol] + 2 H+ [cytosol] + AMP [cytosol] + Lauroyl-CoA [cytosol] | several | 6.2.1.3 | gnl_DSMZ_unitig_0_quiver_consensus_3200476_3202149 or gnl_DSMZ_unitig_0_quiver_consensus_4565180_4563591 or gnl_DSMZ_unitig_0_quiver_consensus_5015478_5013751 or gnl_DSMZ_unitig_0_quiver_consensus_5258049_5256388 or gnl_DSMZ_unitig_0_quiver_consensus_5260070_5258406 | -
rxn08450_c0: fatty-acid-CoA ligase (tetradecanoate transport via vectoral Co-A coupling) | ATP [cytosol] + CoA [cytosol] + H+ [extracellular space] + Myristic acid [extracellular space] => PPi [cytosol] + 2 H+ [cytosol] + AMP [cytosol] + Myristoyl-CoA [cytosol] | several | 6.2.1.3 | gnl_DSMZ_unitig_0_quiver_consensus_3200476_3202149 or gnl_DSMZ_unitig_0_quiver_consensus_4565180_4563591 or gnl_DSMZ_unitig_0_quiver_consensus_5015478_5013751 or gnl_DSMZ_unitig_0_quiver_consensus_5258049_5256388 or gnl_DSMZ_unitig_0_quiver_consensus_5260070_5258406 | -
rxn08451_c0: fatty-acid-CoA ligase (tetradecenoate transport via vectoral Co-A coupling) | ATP [cytosol] + CoA [cytosol] + H+ [extracellular space] + tetradecenoate [extracellular space] => PPi [cytosol] + H+ [cytosol] + AMP [cytosol] + Tetradecenoyl-CoA [cytosol] | several | 6.2.1.3 | gnl_DSMZ_unitig_0_quiver_consensus_3200476_3202149 or gnl_DSMZ_unitig_0_quiver_consensus_4565180_4563591 or gnl_DSMZ_unitig_0_quiver_consensus_5015478_5013751 or gnl_DSMZ_unitig_0_quiver_consensus_5258049_5256388 or gnl_DSMZ_unitig_0_quiver_consensus_5260070_5258406 | -
rxn08452_c0: fatty-acid-CoA ligase (hexadecanoate transport via vectoral Co-A coupling) | ATP [cytosol] + CoA [cytosol] + H+ [extracellular space] + Palmitate [extracellular space] => PPi [cytosol] + 2 H+ [cytosol] + AMP [cytosol] + Palmitoyl-CoA [cytosol] | several | 6.2.1.3 | gnl_DSMZ_unitig_0_quiver_consensus_3200476_3202149 or gnl_DSMZ_unitig_0_quiver_consensus_4565180_4563591 or gnl_DSMZ_unitig_0_quiver_consensus_5015478_5013751 or gnl_DSMZ_unitig_0_quiver_consensus_5258049_5256388 or gnl_DSMZ_unitig_0_quiver_consensus_5260070_5258406 | -
rxn08453_c0: fatty-acid-CoA ligase (hexadecenoate transport via vectoral Co-A coupling) | ATP [cytosol] + CoA [cytosol] + H+ [extracellular space] + hexadecenoate [extracellular space] => PPi [cytosol] + H+ [cytosol] + AMP [cytosol] + Hexadecenoyl-CoA [cytosol] | several | 6.2.1.3 | gnl_DSMZ_unitig_0_quiver_consensus_3200476_3202149 or gnl_DSMZ_unitig_0_quiver_consensus_4565180_4563591 or gnl_DSMZ_unitig_0_quiver_consensus_5015478_5013751 or gnl_DSMZ_unitig_0_quiver_consensus_5258049_5256388 or gnl_DSMZ_unitig_0_quiver_consensus_5260070_5258406 | -
rxn08454_c0: fatty-acid-CoA ligase (octadecanoate transport via vectoral Co-A coupling) | ATP [cytosol] + CoA [cytosol] + H+ [extracellular space] + ocdca [extracellular space] => PPi [cytosol] + 2 H+ [cytosol] + AMP [cytosol] + strcoa [cytosol] | several | 6.2.1.3 | gnl_DSMZ_unitig_0_quiver_consensus_3200476_3202149 or gnl_DSMZ_unitig_0_quiver_consensus_4565180_4563591 or gnl_DSMZ_unitig_0_quiver_consensus_5015478_5013751 or gnl_DSMZ_unitig_0_quiver_consensus_5258049_5256388 or gnl_DSMZ_unitig_0_quiver_consensus_5260070_5258406 | -
rxn08455_c0: fatty-acid-CoA ligase (octadecenoate transport via vectoral Co-A coupling) | ATP [cytosol] + CoA [cytosol] + H+ [extracellular space] + octadecenoate [extracellular space] => PPi [cytosol] + H+ [cytosol] + AMP [cytosol] + Octadecenoyl-CoA [cytosol] | several | 6.2.1.3 | gnl_DSMZ_unitig_0_quiver_consensus_3200476_3202149 or gnl_DSMZ_unitig_0_quiver_consensus_4565180_4563591 or gnl_DSMZ_unitig_0_quiver_consensus_5015478_5013751 or gnl_DSMZ_unitig_0_quiver_consensus_5258049_5256388 or gnl_DSMZ_unitig_0_quiver_consensus_5260070_5258406 | -
rxn08456_c0: fatty-acid-CoA ligase (hexanoate transport via vectoral Co-A coupling) | ATP [cytosol] + CoA [cytosol] + H+ [extracellular space] + Hexanoate [extracellular space] => PPi [cytosol] + 2 H+ [cytosol] + AMP [cytosol] + Hexanoyl-CoA [cytosol] | several | 6.2.1.3 | gnl_DSMZ_unitig_0_quiver_consensus_3200476_3202149 or gnl_DSMZ_unitig_0_quiver_consensus_4565180_4563591 or gnl_DSMZ_unitig_0_quiver_consensus_5015478_5013751 or gnl_DSMZ_unitig_0_quiver_consensus_5258049_5256388 or gnl_DSMZ_unitig_0_quiver_consensus_5260070_5258406 | -
rxn08457_c0: fatty-acid-CoA ligase (octanoate transport via vectoral Co-A coupling) | ATP [cytosol] + CoA [cytosol] + H+ [extracellular space] + octanoate [extracellular space] => PPi [cytosol] + 2 H+ [cytosol] + AMP [cytosol] + Octanoyl-CoA [cytosol] | several | 6.2.1.3 | gnl_DSMZ_unitig_0_quiver_consensus_3200476_3202149 or gnl_DSMZ_unitig_0_quiver_consensus_4565180_4563591 or gnl_DSMZ_unitig_0_quiver_consensus_5015478_5013751 or gnl_DSMZ_unitig_0_quiver_consensus_5258049_5256388 or gnl_DSMZ_unitig_0_quiver_consensus_5260070_5258406 | -
rxn09447_c0: fatty-acid--CoA ligase (octadecynoate) | ATP + CoA + octadecynoate => PPi + AMP + Octadecynoyl-CoA | cytosol | 6.2.1.3 | gnl_DSMZ_unitig_0_quiver_consensus_3200476_3202149 or gnl_DSMZ_unitig_0_quiver_consensus_4565180_4563591 or gnl_DSMZ_unitig_0_quiver_consensus_5015478_5013751 or gnl_DSMZ_unitig_0_quiver_consensus_5258049_5256388 or gnl_DSMZ_unitig_0_quiver_consensus_5260070_5258406 | -
rxn09456_c0: fatty-acyl-ACP hydrolase | H2O + Octadecanoyl-ACP => H+ + ACP + ocdca | cytosol | 3.1.2.14 | - | -
rxn10019_c0: fatty-acid--CoA ligase (Iso-C16:1) | ATP + CoA + Fatty acid (Iso-C16:1) <=> PPi + H+ + AMP + Iso-C16:1 CoA | cytosol | 6.2.1.3 | gnl_DSMZ_unitig_0_quiver_consensus_3200476_3202149 or gnl_DSMZ_unitig_0_quiver_consensus_4565180_4563591 or gnl_DSMZ_unitig_0_quiver_consensus_5015478_5013751 or gnl_DSMZ_unitig_0_quiver_consensus_5258049_5256388 or gnl_DSMZ_unitig_0_quiver_consensus_5260070_5258406 | -
rxn10020_c0: fatty-acid--CoA ligase (anteiso-C17:1) | ATP + CoA + Fatty acid (Anteiso-C17:1) <=> PPi + H+ + AMP + Anteiso-C17:1 CoA | cytosol | 6.2.1.3 | gnl_DSMZ_unitig_0_quiver_consensus_3200476_3202149 or gnl_DSMZ_unitig_0_quiver_consensus_4565180_4563591 or gnl_DSMZ_unitig_0_quiver_consensus_5015478_5013751 or gnl_DSMZ_unitig_0_quiver_consensus_5258049_5256388 or gnl_DSMZ_unitig_0_quiver_consensus_5260070_5258406 | -
rxn10021_c0: fatty-acid--CoA ligase (Iso-C17:1) | ATP + CoA + Fatty acid (Iso-C17:1) <=> PPi + H+ + AMP + Iso-C17:1 CoA | cytosol | 6.2.1.3 | gnl_DSMZ_unitig_0_quiver_consensus_3200476_3202149 or gnl_DSMZ_unitig_0_quiver_consensus_4565180_4563591 or gnl_DSMZ_unitig_0_quiver_consensus_5015478_5013751 or gnl_DSMZ_unitig_0_quiver_consensus_5258049_5256388 or gnl_DSMZ_unitig_0_quiver_consensus_5260070_5258406 | -
rxn10404_c0: fatty-acid--CoA ligase (Iso-C14:0) | ATP + CoA + fa1 => PPi + AMP + Iso-C14:0 CoA | cytosol | 6.2.1.3 | gnl_DSMZ_unitig_0_quiver_consensus_3200476_3202149 or gnl_DSMZ_unitig_0_quiver_consensus_4565180_4563591 or gnl_DSMZ_unitig_0_quiver_consensus_5015478_5013751 or gnl_DSMZ_unitig_0_quiver_consensus_5258049_5256388 or gnl_DSMZ_unitig_0_quiver_consensus_5260070_5258406 | -
rxn10405_c0: fatty-acid--CoA ligase (anteiso-C15:0) | ATP + CoA + fa4 => PPi + AMP + Anteiso-C15:0 CoA | cytosol | 6.2.1.3 | gnl_DSMZ_unitig_0_quiver_consensus_3200476_3202149 or gnl_DSMZ_unitig_0_quiver_consensus_4565180_4563591 or gnl_DSMZ_unitig_0_quiver_consensus_5015478_5013751 or gnl_DSMZ_unitig_0_quiver_consensus_5258049_5256388 or gnl_DSMZ_unitig_0_quiver_consensus_5260070_5258406 | -
rxn10406_c0: fatty-acid--CoA ligase (Iso-C15:0) | ATP + CoA + fa3 => PPi + AMP + Iso-C15:0 CoA | cytosol | 6.2.1.3 | gnl_DSMZ_unitig_0_quiver_consensus_3200476_3202149 or gnl_DSMZ_unitig_0_quiver_consensus_4565180_4563591 or gnl_DSMZ_unitig_0_quiver_consensus_5015478_5013751 or gnl_DSMZ_unitig_0_quiver_consensus_5258049_5256388 or gnl_DSMZ_unitig_0_quiver_consensus_5260070_5258406 | -
rxn10407_c0: fatty-acid--CoA ligase (Iso-C16:0) | ATP + CoA + fa6 => PPi + AMP + Iso-C16:0 CoA | cytosol | 6.2.1.3 | gnl_DSMZ_unitig_0_quiver_consensus_3200476_3202149 or gnl_DSMZ_unitig_0_quiver_consensus_4565180_4563591 or gnl_DSMZ_unitig_0_quiver_consensus_5015478_5013751 or gnl_DSMZ_unitig_0_quiver_consensus_5258049_5256388 or gnl_DSMZ_unitig_0_quiver_consensus_5260070_5258406 | -
rxn10409_c0: fatty-acid--CoA ligase (Iso-C17:0) | ATP + CoA + fa11 => PPi + AMP + Iso-C17:0 CoA | cytosol | 6.2.1.3 | gnl_DSMZ_unitig_0_quiver_consensus_3200476_3202149 or gnl_DSMZ_unitig_0_quiver_consensus_4565180_4563591 or gnl_DSMZ_unitig_0_quiver_consensus_5015478_5013751 or gnl_DSMZ_unitig_0_quiver_consensus_5258049_5256388 or gnl_DSMZ_unitig_0_quiver_consensus_5260070_5258406 | -
rxn12282_c0: acyl coa transferase (c18:1(c9)) | ATP + CoA + Oleate => PPi + H+ + AMP + cis-octadec-9-enoyl-coa | cytosol | 6.2.1.3 | gnl_DSMZ_unitig_0_quiver_consensus_3200476_3202149 or gnl_DSMZ_unitig_0_quiver_consensus_4565180_4563591 or gnl_DSMZ_unitig_0_quiver_consensus_5015478_5013751 or gnl_DSMZ_unitig_0_quiver_consensus_5258049_5256388 or gnl_DSMZ_unitig_0_quiver_consensus_5260070_5258406 | -
rxn13667_c0: b-ketoacyl synthetase (Iso-C14:0) | 12 H+ + 8 NADPH + 4 Malonyl-acyl-carrierprotein- + Iso-C6:0 ACP => 4 H2O + 4 CO2 + 8 NADP + 4 ACP + Iso-C14:0 ACP | cytosol | 2.3.1.179, 2.3.1.41 | gnl_DSMZ_unitig_0_quiver_consensus_1908170_1906956 or gnl_DSMZ_unitig_0_quiver_consensus_1968596_1969837 or gnl_DSMZ_unitig_0_quiver_consensus_3985814_3987070 or gnl_DSMZ_unitig_0_quiver_consensus_545906_544686 | -
rxn13668_c0: b-ketoacyl synthetase (Iso-C15:0) | 12 H+ + 8 NADPH + 4 Malonyl-acyl-carrierprotein- + Iso-C7:0 ACP => 4 H2O + 4 CO2 + 8 NADP + 4 ACP + iso-C15:0 ACP | cytosol | 2.3.1.179, 2.3.1.41 | gnl_DSMZ_unitig_0_quiver_consensus_1908170_1906956 or gnl_DSMZ_unitig_0_quiver_consensus_1968596_1969837 or gnl_DSMZ_unitig_0_quiver_consensus_3985814_3987070 or gnl_DSMZ_unitig_0_quiver_consensus_545906_544686 | -
rxn13669_c0: b-ketoacyl synthetase (C15:0) | 15 H+ + 10 NADPH + 5 Malonyl-acyl-carrierprotein- + Fatty Acid (n-C5:0 ACP) => 5 H2O + 5 CO2 + 10 NADP + 5 ACP + pentadecanoyl-ACP (n-C15:0ACP) | cytosol | 2.3.1.179, 2.3.1.41 | gnl_DSMZ_unitig_0_quiver_consensus_1908170_1906956 or gnl_DSMZ_unitig_0_quiver_consensus_1968596_1969837 or gnl_DSMZ_unitig_0_quiver_consensus_3985814_3987070 or gnl_DSMZ_unitig_0_quiver_consensus_545906_544686 | -
rxn13671_c0: b-ketoacyl synthetase (Iso-C16:0) | 15 H+ + 10 NADPH + 5 Malonyl-acyl-carrierprotein- + Iso-C6:0 ACP => 5 H2O + 5 CO2 + 10 NADP + 5 ACP + Iso-C16:0 ACP | cytosol | 2.3.1.179, 2.3.1.41 | gnl_DSMZ_unitig_0_quiver_consensus_1908170_1906956 or gnl_DSMZ_unitig_0_quiver_consensus_1968596_1969837 or gnl_DSMZ_unitig_0_quiver_consensus_3985814_3987070 or gnl_DSMZ_unitig_0_quiver_consensus_545906_544686 | -
rxn13673_c0: b-ketoacyl synthetase (C17:0) | 18 H+ + 12 NADPH + 6 Malonyl-acyl-carrierprotein- + Fatty Acid (n-C5:0 ACP) => 6 H2O + 6 CO2 + 12 NADP + 6 ACP + heptadecanoyl-ACP (n-C17:0ACP) | cytosol | 2.3.1.179, 2.3.1.41 | gnl_DSMZ_unitig_0_quiver_consensus_1908170_1906956 or gnl_DSMZ_unitig_0_quiver_consensus_1968596_1969837 or gnl_DSMZ_unitig_0_quiver_consensus_3985814_3987070 or gnl_DSMZ_unitig_0_quiver_consensus_545906_544686 | -